Phenylpropanoid biosynthesis in Clostridium botulinum E3 str Alaska E43
Subsystem of AGORA2 Clostridium botulinum E3 str Alaska E43, a genome-scale metabolic model of Clostridium botulinum E3 str Alaska E43, version 2.01. It holds 4 reactions and 2 genes.

- Coniferaldehyde + H2O + NADP+ <=> Ferulate + 2 H+ + NADPH in the cytosol. Coniferyl aldehyde:NADP oxidoreductase, encoded by WP_012450542.1 or CLH_RS12770.
- Coniferaldehyde + H2O + NAD+ <=> Ferulate + 2 H+ + NADH in the cytosol. Coniferyl aldehyde:NAD oxidoreductase, encoded by CLH_RS12770 or WP_012450542.1.
- H2O + NADP+ + Sinapaldehyde <=> 2 H+ + NADPH + Sinapate in the cytosol. sinapoyl aldehyde:NADP oxidoreductase, encoded by WP_012450542.1 or CLH_RS12770.
- H2O + NAD+ + Sinapaldehyde <=> 2 H+ + NADH + Sinapate in the cytosol. sinapoyl aldehyde:NAD oxidoreductase, encoded by WP_012450542.1 or CLH_RS12770.

Genes: WP_012450542.1, CLH_RS12770